bin1.mdl (vicru93/Community-scale-metabolic-modelling-in-AD): Folate biosynthesis
Organism: an organism or community that the file does not name
3 reactions and 2 genes.
The model file names no subsystems; reactions are grouped by the subsystem or pathway that their identifiers have in BiGG, VMH, KEGG or MetaCyc, so a group may be only a fragment of its pathway.

- 2,5-Diamino-6-(5'-triphosphoryl-3',4'-trihydroxy-2'-oxopentyl)- amino-4-oxopyrimidine -> H2O + 7,8-Dihydroneopterin 3'-triphosphate in the cytosol. 2-Amino-4-hydroxy-6-(erythro-1,2,3-trihydroxypropyl) dihydropteridine triphosphate hydrolase (EC 3.5.4.16), encoded by Desemzia_incerta.CDS.1756.
- ATP + L-Glutamate + Dihydropteroate -> ADP + Phosphate + H+ + Dihydrofolate in the cytosol. 7,8-dihydropteroate:L-glutamate ligase (ADP-forming) (EC 6.3.2.17, 6.3.2.12), encoded by Desemzia_incerta.CDS.455.
- ATP + L-Glutamate + Tetrahydrofolate -> ADP + Phosphate + H+ + THF-L-glutamate in the cytosol. Tetrahydrofolate:L-glutamate gamma-ligase (ADP-forming) (EC 6.3.2.17), encoded by Desemzia_incerta.CDS.455.